Roseburia intestinalis L1-82 (danielriosgarza/hungerGamesModel): Vitamin B2 metabolism
Organism: Roseburia intestinalis
11 reactions and 10 genes.

reaction | equation | compartment | EC | gene rule | PMID
DB4PS: 3,4-Dihydroxy-2-butanone-4-phosphate synthase | D-ribulose 5-phosphate(2-) => 3,4-dihydroxy-2-butanone 4-phosphate + Formate + H+ | cytoplasm | 4.1.99.12 | 536231.5.peg.1847 | -
RBFSa: riboflavin synthase | 4-(1-D-Ribitylamino)-5-aminouracil + 3,4-dihydroxy-2-butanone 4-phosphate => 6,7-Dimethyl-8-(1-D-ribityl)lumazine + 2 H2O + phosphate | cytoplasm | 2.5.1.78, 2.5.1.9 | 536231.5.peg.1848 | -
RBFSb: riboflavin synthase | 2 6,7-Dimethyl-8-(1-D-ribityl)lumazine => 4-(1-D-Ribitylamino)-5-aminouracil + Riboflavin | cytoplasm | 2.5.1.9 | 536231.5.peg.1846 | -
RBFK: Riboflavin Kinase | ATP + Riboflavin => ADP + FMN + H+ | cytoplasm | 2.7.1.26 | 536231.5.peg.2645 | -
FMNAT: FMN Adenylyltransferase | ATP + FMN + H+ => FAD + Diphosphate | cytoplasm | 2.7.7.2 | 536231.5.peg.2645 | -
GTPCII: GTP cyclohydrolase II | GTP + 3 H2O => 2,5-Diamino-6-hydroxy-4-(5-phosphoribosylamino)-pyrimidine + Formate + 2 H+ + Diphosphate | cytoplasm | - | 536231.5.peg.1847 | -
DHPPDA: diaminohydroxyphosphoribosylaminopyrimidine deaminase | 2,5-Diamino-6-hydroxy-4-(5-phosphoribosylamino)-pyrimidine + H2O + H+ => 5-Amino-6-(5-phosphoribosylamino)uracil + Ammonium | cytoplasm | - | 536231.5.peg.1845 | -
APRAUR: 5-amino-6-(5-phosphoribosylamino)uracil reductase | 5-Amino-6-(5-phosphoribosylamino)uracil + H+ + NADPH => 5-Amino-6-(5-phosphoribitylamino)uracil + NADP+ | cytoplasm | 1.1.1.193 | 536231.5.peg.1845 | -
PMDPHT: pyrimidine phosphatase | 5-Amino-6-(5-phosphoribitylamino)uracil + H2O => 4-(1-D-Ribitylamino)-5-aminouracil + phosphate | cytoplasm | 3.1.3.-, 3.1.3.104 | - | -
GTPDPK: GTP diphosphokinase | ATP + GTP => AMP + Guanosine 3-diphosphate 5-triphosphate + H+ | cytoplasm | 2.7.6.5 | 536231.5.peg.2718 or 536231.5.peg.3189 or 536231.5.peg.321 or 536231.5.peg.667 | -
NTD5_a: 5-Nucleotidase (dTMP) | H2O + NMN => phosphate + N-Ribosylnicotinamide | cytoplasm | 3.1.3.35, 3.1.3.5, 3.1.3.89 | 536231.5.peg.245 | -

Genes: 536231.5.peg.1845, 536231.5.peg.1847, 536231.5.peg.2645, 536231.5.peg.2718, 536231.5.peg.3189, 536231.5.peg.321, 536231.5.peg.667, 536231.5.peg.245, 536231.5.peg.1848, 536231.5.peg.1846